1261063.4 (emmamglass/bacterialvaginosis_interactions): Folate biosynthesis
Organism: Gardnerella pickettii JCP8017B
8 reactions and 4 genes.
The model file names no subsystems; reactions are grouped by the subsystem or pathway that their identifiers have in BiGG, VMH, KEGG or MetaCyc, so a group may be only a fragment of its pathway.
Identifiers like rha:RHA1_ro06665 are KEGG genes, often of other species, which seem to stand in for this genome's matching genes.

reaction | equation | compartment | EC | gene rule | PMID
Aminodeoxychorismate Synthase | Chorismate + L-Glutamine ⇌ ADC + L-Glutamate | cytosol | 2.6.1.85 | rha:RHA1_ro06665 | -
7,8-dihydrofolate synthetase | Dihydropteroate + ATP + L-Glutamate → ADP + Phosphate + H+ + Dihydrofolate | cytosol | 6.3.2.12, 6.3.2.17 | gvg:HMPREF0421_21186 | -
Dihydroneopterin Aldolase | Dihydroneopterin ⇌ Glycolaldehyde + 6-hydroxymethyl dihydropterin | cytosol | 4.1.2.25 | gvg:HMPREF0421_20443 | -
2-amino-4-hydroxy-6-hydroxymethyldihydropteridine diphosphokinase | 6-hydroxymethyl dihydropterin + ATP ⇌ 2-Amino-4-hydroxy-6-hydroxymethyl-7-8-dihydropteridinediphosphate + AMP + 2 H+ | cytosol | 2.7.6.3 | gvg:HMPREF0421_20443 | -
Gtp 8,9-Hydrolase | H2O + GTP → Formamidopyrimidine nucleoside triphosphate + H+ | cytosol | 3.5.4.16 | fmo:C4N19_01830 | -
Formamidopyrimidine Nucleoside Triphosphate Amidohydrolase | H2O + Formamidopyrimidine nucleoside triphosphate ⇌ 2,5-Diaminopyrimidine nucleoside triphosphate + Formate + H+ | cytosol | 3.5.4.16 | fmo:C4N19_01830 | -
2,5-Diaminopyrimidine Nucleoside Triphosphate Mutase | 2,5-Diaminopyrimidine nucleoside triphosphate ⇌ 2,5-Diamino-6-(5'-triphosphoryl-3',4'-trihydroxy-2'-oxopentyl)- amino-4-oxopyrimidine | cytosol | 3.5.4.16 | fmo:C4N19_01830 | -
2-Amino-4-Hydroxy-6-(Erythro-1,2,3-Trihydroxypropyl) Dihydropteridine Triphosphate Hydrolase | 2,5-Diamino-6-(5'-triphosphoryl-3',4'-trihydroxy-2'-oxopentyl)- amino-4-oxopyrimidine → 7,8-Dihydroneopterin 3'-triphosphate + H2O | cytosol | 3.5.4.16 | fmo:C4N19_01830 | -